Transport in an organism or community that the file does not name
Subsystem of NT5045 (franciscozorrilla/melanie_screen_GEMs), a genome-scale metabolic model of an organism or community that the file does not name. It holds 129 reactions and 57 genes.
The model file names no subsystems; reactions are grouped by the subsystem or pathway that their identifiers have in BiGG, VMH, KEGG or MetaCyc, so a group may be only a fragment of its pathway.

1. 2  hydroxymethyl phenol transport inout via proton symport (2HXMPt6)
   H+ [extracellular space] + 2 Hydroxymethyl phenol [extracellular space] <=> H+ [cytosol] + 2 Hydroxymethyl phenol [cytosol]

2. 2 Phosphoglycolate transport inout via proton symport (2PGLYCt6)
   H+ [extracellular space] + 2-Phosphoglycolate [extracellular space] <=> 2-Phosphoglycolate [cytosol] + H+ [cytosol]

3. 4-hydroxy-L-threonine transport (4HTHRtex)
   4-Hydroxy-L-threonine [extracellular space] <=> 4-Hydroxy-L-threonine [periplasm]

4. 5 Methylthio D ribose transport inout via proton symport (5MTRt2)
   5-Methylthio-D-ribose [extracellular space] + H+ [extracellular space] <=> 5-Methylthio-D-ribose [cytosol] + H+ [cytosol]

5. 6 Phospho D gluconate transport inout via proton symport (6PGCt6)
   H+ [extracellular space] + 6-Phospho-D-gluconate [extracellular space] <=> 6-Phospho-D-gluconate [cytosol] + H+ [cytosol]

6. L arabinitol transport via passive diffusion (ABTt_1)
   L Arabinitol [extracellular space] <=> L Arabinitol [cytosol]

7. 4 aminobenzoate extracellular to cytosol (ABZtex)
   4-Aminobenzoate [extracellular space] <=> 4-Aminobenzoate [cytosol]

8. N-Acetyl-D-glucosamine transport via PEP:Pyr PTS (ACGApts)
   Phosphoenolpyruvate [cytosol] + N-Acetyl-D-glucosamine [extracellular space] => N-Acetyl-D-glucosamine 6-phosphate [cytosol] + Pyruvate [cytosol]
   Genes: NZ_NNSR01000041_1_23 or (NZ_NNSR01000041_1_38 and NZ_NNSR01000041_1_39)

9. Adenosine transport in via proton symport (ADNt2)
   Adenosine [extracellular space] + H+ [extracellular space] => Adenosine [cytosol] + H+ [cytosol]

10. L-alanine transport via ABC system (ALAabc)
   ATP [cytosol] + H2O [cytosol] + L-Alanine [extracellular space] => ADP [cytosol] + L-Alanine [cytosol] + H+ [cytosol] + Phosphate [cytosol]
   Genes: NZ_NNSR01000046_1_50

11. L-arabinose transport via ABC system (ARBabc), EC 3.6.3.17
   ATP [cytosol] + H2O [cytosol] + L-Arabinose [extracellular space] => ADP [cytosol] + L-Arabinose [cytosol] + H+ [cytosol] + Phosphate [cytosol]
   Genes: NZ_NNSR01000036_1_6 and NZ_NNSR01000072_1_17

12. L-arabinose transport via proton symport (ARBt2r)
   L-Arabinose [extracellular space] + H+ [extracellular space] <=> L-Arabinose [cytosol] + H+ [cytosol]

13. Arbutin transport via PEPPyr PTS (ARBTpts)
   Phosphoenolpyruvate [cytosol] + Arbutin [extracellular space] => Arbutin 6-phosphate [cytosol] + Pyruvate [cytosol]
   Genes: NZ_NNSR01000041_1_38 and NZ_NNSR01000041_1_39

14. L aspartate reversible transport via proton symport (ASPt2r)
   L-Aspartate [extracellular space] + H+ [extracellular space] <=> L-Aspartate [cytosol] + H+ [cytosol]

15. Calcium efflux  via ABC system (CA2abc1), EC 3.6.3, 3.6.3.8
   ATP [cytosol] + Calcium [cytosol] + H2O [cytosol] => ADP [cytosol] + H+ [cytosol] + Phosphate [cytosol] + Calcium [extracellular space]
   Genes: NZ_NNSR01000072_1_28

16. Cadmium transport out via ABC system (CD2abc1), EC 3.6.3.46
   ATP [cytosol] + Cadmium [cytosol] + H2O [cytosol] => ADP [cytosol] + H+ [cytosol] + Phosphate [cytosol] + Cadmium [extracellular space]
   Genes: NZ_NNSR01000038_1_48 or NZ_NNSR01000069_1_21

17. Choline transport via ABC system (CHLabc)
   ATP [cytosol] + H2O [cytosol] + Choline [extracellular space] => ADP [cytosol] + Choline [cytosol] + H+ [cytosol] + Phosphate [cytosol]
   Genes: NZ_NNSR01000023_1_46

18. Choline sulfate transport in via ABC system (CHOLSabc_1)
   ATP [cytosol] + H2O [cytosol] + Choline sulfate [extracellular space] => ADP [cytosol] + H+ [cytosol] + Phosphate [cytosol] + Choline sulfate [cytosol]
   Genes: NZ_NNSR01000023_1_46

19. Citrate transport via acetate antiport (CITACt)
   Acetate [cytosol] + Citrate [extracellular space] => Citrate [cytosol] + Acetate [extracellular space]

20. Citrulline reversible transport via proton symport (CITRt2r)
   H+ [extracellular space] + L-Citrulline [extracellular space] <=> L-Citrulline [cytosol] + H+ [cytosol]

21. Chloride transport via proton antiport (2:1) (periplasm) (CLt3r_2)
   H+ [cytosol] + 2 Chloride [extracellular space] <=> 2 Chloride [cytosol] + H+ [extracellular space]

22. COAt
   CoA [extracellular space] <=> CoA [cytosol]

23. L-carnitine transport via ABC system (CRNabc)
   ATP [cytosol] + H2O [cytosol] + L-Carnitine [extracellular space] => ADP [cytosol] + L-Carnitine [cytosol] + H+ [cytosol] + Phosphate [cytosol]
   Genes: NZ_NNSR01000023_1_46

24. Chromate transport out via proton antiport (CRO4t3)
   H+ [extracellular space] + Chromate [cytosol] => H+ [cytosol] + Chromate [extracellular space]

25. Cytosine transport in via proton symport (CSNt2)
   Cytosine [extracellular space] + H+ [extracellular space] => Cytosine [cytosol] + H+ [cytosol]
   Genes: NZ_NNSR01000038_1_38

26. Cys Gly transport in via symport (CYSGLYt2ir)
   Cys-Gly [extracellular space] + H+ [extracellular space] => Cys-Gly [cytosol] + H+ [cytosol]

27. Cytidine transport in via proton symport (CYTDt2)
   Cytidine [extracellular space] + H+ [extracellular space] => Cytidine [cytosol] + H+ [cytosol]

28. D-alanine transport via proton symport (DALAt2r)
   D-Alanine [extracellular space] + H+ [extracellular space] <=> D-Alanine [cytosol] + H+ [cytosol]
   Genes: NZ_NNSR01000073_1_210

29. Dodecanoate transport via proton symport (DDCAt2pp)
   Dodecanoate (n-C12:0) [periplasm] + H+ [periplasm] => Dodecanoate (n-C12:0) [cytosol] + H+ [cytosol]

30. Dextrin transport in via proton symport (DEXTRINt2)
   H+ [extracellular space] + Dextrin [extracellular space] => H+ [cytosol] + Dextrin [cytosol]

31. Dihydroxyacetone transport via facilitated diffusion (DHAt)
   Dihydroxyacetone [extracellular space] <=> Dihydroxyacetone [cytosol]

32. Dipeptide transport via ABC system  cgly (DIPEPabc15)
   ATP [cytosol] + H2O [cytosol] + Cys-Gly [extracellular space] => ADP [cytosol] + Cys-Gly [cytosol] + H+ [cytosol] + Phosphate [cytosol]

33. D-serine transport via proton symport (DSERt2)
   H+ [extracellular space] + D-Serine [extracellular space] <=> H+ [cytosol] + D-Serine [cytosol]
   Genes: NZ_NNSR01000073_1_210

34. DTMP transport inout via proton symport (DTMPt6)
   DTMP [extracellular space] + H+ [extracellular space] <=> DTMP [cytosol] + H+ [cytosol]

35. Iron (II) transport via ABC system (FE2abc)
   ATP [cytosol] + H2O [cytosol] + Fe2+ [extracellular space] => ADP [cytosol] + Fe2+ [cytosol] + H+ [cytosol] + Phosphate [cytosol]
   Genes: NZ_NNSR01000028_1_38 or (NZ_NNSR01000028_1_38 and NZ_NNSR01000028_1_39)

36. Ferric iron uptake, plasma membrane (FE3t)
   Fe3+ [extracellular space] => Fe3+ [cytosol]

37. Folate transport via proton simport (FOLt)
   H+ [extracellular space] + Folate [extracellular space] <=> H+ [cytosol] + Folate [cytosol]

38. Formate transport in via proton symport (FORt2)
   Formate [extracellular space] + H+ [extracellular space] => Formate [cytosol] + H+ [cytosol]
   Genes: NZ_NNSR01000028_1_44

39. D-fructose transport via PEP:Pyr PTS (FRUpts)
   Phosphoenolpyruvate [cytosol] + D-Fructose [extracellular space] => D-Fructose 1-phosphate [cytosol] + Pyruvate [cytosol]
   Genes: NZ_NNSR01000041_1_23 or NZ_NNSR01000041_1_40 or (NZ_NNSR01000041_1_38 and NZ_NNSR01000041_1_39) or (NZ_NNSR01000041_1_38 and NZ_NNSR01000041_1_39 and NZ_NNSR01000041_1_40)

40. Glucose-6-phosphate transport via phosphate antiport (G6Pt6_2)
   2 Phosphate [cytosol] + D-Glucose 6-phosphate [extracellular space] => D-Glucose 6-phosphate [cytosol] + 2 Phosphate [extracellular space]

41. Galactitol transport via PEP:Pyr PTS (GALTpts)
   Phosphoenolpyruvate [cytosol] + Galactitol [extracellular space] => Galactitol 1-phosphate [cytosol] + Pyruvate [cytosol]
   Genes: NZ_NNSR01000041_1_23

42. D-glucosamine transport via PEP:Pyr PTS (GAMpts)
   Phosphoenolpyruvate [cytosol] + D-Glucosamine [extracellular space] => D-Glucosamine 6-phosphate [cytosol] + Pyruvate [cytosol]
   Genes: NZ_NNSR01000041_1_23 or (NZ_NNSR01000041_1_38 and NZ_NNSR01000041_1_39)

43. Gamma butyrobetaine transport in via ABC system (GBBTNabc)
   ATP [cytosol] + H2O [cytosol] + Gamma-butyrobetaine [extracellular space] => ADP [cytosol] + Gamma-butyrobetaine [cytosol] + H+ [cytosol] + Phosphate [cytosol]
   Genes: NZ_NNSR01000023_1_46

44. D-glucose transport via PEP:Pyr PTS (GLCpts)
   Phosphoenolpyruvate [cytosol] + D-Glucose [extracellular space] => D-Glucose 6-phosphate [cytosol] + Pyruvate [cytosol]
   Genes: NZ_NNSR01000041_1_23 or (NZ_NNSR01000041_1_38 and NZ_NNSR01000041_1_39)

45. D-glucuronate transport via proton symport, reversible (GLCURt2r)
   D-Glucuronate [extracellular space] + H+ [extracellular space] <=> D-Glucuronate [cytosol] + H+ [cytosol]

46. L-glutamine transport via ABC system (GLNabc), EC 3.6.3.21
   ATP [cytosol] + H2O [cytosol] + L-Glutamine [extracellular space] => ADP [cytosol] + L-Glutamine [cytosol] + H+ [cytosol] + Phosphate [cytosol]
   Genes: NZ_NNSR01000026_1_151 or (NZ_NNSR01000028_1_56 and NZ_NNSR01000028_1_57)

47. L-glutamate transport via ABC system (GLUabc), EC 3.6.3.21
   ATP [cytosol] + H2O [cytosol] + L-Glutamate [extracellular space] => ADP [cytosol] + L-Glutamate [cytosol] + H+ [cytosol] + Phosphate [cytosol]
   Genes: NZ_NNSR01000026_1_150 and NZ_NNSR01000026_1_151

48. L glutamate transport via proton symport  reversible (GLUt2r)
   L-Glutamate [extracellular space] + H+ [extracellular space] <=> L-Glutamate [cytosol] + H+ [cytosol]
   Genes: NZ_NNSR01000039_1_27

49. Na+/glutamate symport (GLUt4)
   L-Glutamate [extracellular space] + Sodium [extracellular space] => L-Glutamate [cytosol] + Sodium [cytosol]
   Genes: NZ_NNSR01000039_1_27

50. Glycine transport via ABC system (GLYabcpp)
   ATP [cytosol] + H2O [cytosol] + Glycine [periplasm] => ADP [cytosol] + Glycine [cytosol] + H+ [cytosol] + Phosphate [cytosol]
   Genes: NZ_NNSR01000046_1_50

51. Glycine betaine transport via ABC system (GLYBabc)
   ATP [cytosol] + H2O [cytosol] + Glycine betaine [extracellular space] => ADP [cytosol] + Glycine betaine [cytosol] + H+ [cytosol] + Phosphate [cytosol]
   Genes: NZ_NNSR01000023_1_46

52. Glycine betaine transport via proton symport, reversible (GLYBt2r)
   Glycine betaine [extracellular space] + H+ [extracellular space] <=> Glycine betaine [cytosol] + H+ [cytosol]

53. Sn-Glycerol 3-phosphate transport via ABC system (GLYC3Pabc), EC 3.6.3.20
   ATP [cytosol] + H2O [cytosol] + Glycerol 3-phosphate [extracellular space] => ADP [cytosol] + Glycerol 3-phosphate [cytosol] + H+ [cytosol] + Phosphate [cytosol]
   Genes: NZ_NNSR01000036_1_5 or (NZ_NNSR01000045_1_16 and NZ_NNSR01000073_1_183)

54. Glycerol-3-phosphate : phosphate antiporter (GLYC3Pt6)
   Phosphate [cytosol] + Glycerol 3-phosphate [extracellular space] => Glycerol 3-phosphate [cytosol] + Phosphate [extracellular space]

55. Glycogen transport in (GLYCOGENt)
   Glycogen [extracellular space] => Glycogen [cytosol]

56. Hexadecanoate transport via proton symport (HDCAt2pp)
   H+ [periplasm] + Hexadecanoate (n-C16:0) [periplasm] => H+ [cytosol] + Hexadecanoate (n-C16:0) [cytosol]

57. Mercury transport (HGt)
   Hg2+ [extracellular space] <=> Hg2+ [cytosol]

58. L-histidine transport via ABC system (HISabc), EC 3.6.3.21
   ATP [cytosol] + H2O [cytosol] + L-Histidine [extracellular space] => ADP [cytosol] + H+ [cytosol] + L-Histidine [cytosol] + Phosphate [cytosol]
   Genes: NZ_NNSR01000046_1_50

59. Hydroquinone transport inout via proton symport (HQNt6)
   H+ [extracellular space] + Hydroquinone [extracellular space] <=> H+ [cytosol] + Hydroquinone [cytosol]

60. Indoleacetaldehyde transport  extracellular (ID3ACALDt)
   Indole 3 acetaldehyde [cytosol] <=> Indole 3 acetaldehyde [extracellular space]

61. L-isoleucine transport via ABC system (ILEabc)
   ATP [cytosol] + H2O [cytosol] + L-Isoleucine [extracellular space] => ADP [cytosol] + H+ [cytosol] + L-Isoleucine [cytosol] + Phosphate [cytosol]
   Genes: NZ_NNSR01000046_1_50

62. Inositol transport in via ABC transport (INSTabc)
   ATP [cytosol] + H2O [cytosol] + Myo-Inositol [extracellular space] => ADP [cytosol] + H+ [cytosol] + Myo-Inositol [cytosol] + Phosphate [cytosol]

63. Inositol transport in via proton symport (INSTt2)
   H+ [extracellular space] + Myo-Inositol [extracellular space] <=> H+ [cytosol] + Myo-Inositol [cytosol]

64. Lactose transport via ABC system (import) (LCTSabc)
   ATP [cytosol] + H2O [cytosol] + Lactose [extracellular space] => ADP [cytosol] + H+ [cytosol] + Lactose [cytosol] + Phosphate [cytosol]
   Genes: NZ_NNSR01000036_1_5

65. Cysteate transport via ABC system (LCYSTabc)
   ATP [cytosol] + H2O [cytosol] + L-Cysteate [extracellular space] => ADP [cytosol] + H+ [cytosol] + Phosphate [cytosol] + L-Cysteate [cytosol]
   Genes: NZ_NNSR01000074_1_44

66. L-leucine transport via ABC system (LEUabc)
   ATP [cytosol] + H2O [cytosol] + L-Leucine [extracellular space] => ADP [cytosol] + H+ [cytosol] + L-Leucine [cytosol] + Phosphate [cytosol]
   Genes: NZ_NNSR01000046_1_50

67. L-leucine transport in via sodium symport (LEUt4rpp)
   L-Leucine [periplasm] + Sodium [periplasm] <=> L-Leucine [cytosol] + Sodium [cytosol]

68. L LACt3 (L_LACt3)
   L-Lactate [cytosol] + H+ [extracellular space] => H+ [cytosol] + L-Lactate [extracellular space]

69. Maltose transport via ABC system (MALTabc), EC 3.6.3.19
   ATP [cytosol] + H2O [cytosol] + Maltose [extracellular space] => ADP [cytosol] + H+ [cytosol] + Maltose [cytosol] + Phosphate [cytosol]
   Genes: NZ_NNSR01000073_1_182 or (NZ_NNSR01000045_1_16 and NZ_NNSR01000073_1_183) or (NZ_NNSR01000072_1_17 and NZ_NNSR01000072_1_18) or (NZ_NNSR01000073_1_182 and NZ_NNSR01000073_1_183)

70. MALTHPabc
   ATP [cytosol] + H2O [cytosol] + Maltoheptaose [extracellular space] => ADP [cytosol] + H+ [cytosol] + Maltoheptaose [cytosol] + Phosphate [cytosol]

71. Maltose transport via PEP:Pyr PTS (MALTpts)
   Phosphoenolpyruvate [cytosol] + Maltose [extracellular space] => Maltose 6'-phosphate [cytosol] + Pyruvate [cytosol]
   Genes: NZ_NNSR01000041_1_23 or (NZ_NNSR01000041_1_38 and NZ_NNSR01000041_1_39)

72. MAN1P transport inout via proton symport (MAN1Pt6)
   H+ [extracellular space] + D-Mannose 1-phosphate [extracellular space] <=> H+ [cytosol] + D-Mannose 1-phosphate [cytosol]

73. MAN6P transport inout via proton symport (MAN6Pt6)
   H+ [extracellular space] + D-Mannose 6-phosphate [extracellular space] <=> H+ [cytosol] + D-Mannose 6-phosphate [cytosol]

74. D-mannose transport via PEP:Pyr PTS (MANpts)
   Phosphoenolpyruvate [cytosol] + D-Mannose [extracellular space] => D-Mannose 6-phosphate [cytosol] + Pyruvate [cytosol]
   Genes: NZ_NNSR01000041_1_23 or (NZ_NNSR01000041_1_38 and NZ_NNSR01000041_1_39)

75. L-methionine transport via ABC system (METabc)
   ATP [cytosol] + H2O [cytosol] + L-Methionine [extracellular space] => ADP [cytosol] + H+ [cytosol] + L-Methionine [cytosol] + Phosphate [cytosol]
   Genes: NZ_NNSR01000023_1_31 or NZ_NNSR01000045_1_18 or NZ_NNSR01000046_1_50

76. L methionine S oxide transport via ABC system (METSabc)
   ATP [cytosol] + H2O [cytosol] + L Methionine S oxide [extracellular space] => ADP [cytosol] + H+ [cytosol] + Phosphate [cytosol] + L Methionine S oxide [cytosol]
   Genes: NZ_NNSR01000023_1_31 or NZ_NNSR01000046_1_50

77. L methionine R oxide transport via ABC system (METSRabc)
   ATP [cytosol] + H2O [cytosol] + L methionine R oxide [extracellular space] => ADP [cytosol] + H+ [cytosol] + Phosphate [cytosol] + L methionine R oxide [cytosol]
   Genes: NZ_NNSR01000023_1_31 or NZ_NNSR01000046_1_50

78. Magnesium transport in/out via permease (no H+) (MGt5)
   Magnesium [extracellular space] => Magnesium [cytosol]
   Genes: NZ_NNSR01000049_1_8

79. Manganese transport via ABC system (MNabc), EC 3.6.3.35
   ATP [cytosol] + H2O [cytosol] + Mn2+ [extracellular space] => ADP [cytosol] + H+ [cytosol] + Mn2+ [cytosol] + Phosphate [cytosol]
   Genes: NZ_NNSR01000072_1_45

80. Mannitol transport via PEP:Pyr PTS (MNLpts)
   Phosphoenolpyruvate [cytosol] + D-Mannitol [extracellular space] => D-Mannitol 1-phosphate [cytosol] + Pyruvate [cytosol]
   Genes: NZ_NNSR01000041_1_23 or (NZ_NNSR01000041_1_38 and NZ_NNSR01000041_1_39)

81. Molybdate transport via ABC system (MOBDabc), EC 3.6.3.29
   ATP [cytosol] + H2O [cytosol] + Molybdate [extracellular space] => ADP [cytosol] + H+ [cytosol] + Molybdate [cytosol] + Phosphate [cytosol]
   Genes: NZ_NNSR01000063_1_57

82. Methanesulfonate transport via ABC system (MSO3abc)
   ATP [cytosol] + H2O [cytosol] + Methanesulfonate [extracellular space] => ADP [cytosol] + H+ [cytosol] + Methanesulfonate [cytosol] + Phosphate [cytosol]
   Genes: NZ_NNSR01000074_1_44

83. NADH: quinone oxidoreductas, NQR-type (NADHNQR)
   4 H+ [cytosol] + Sodium [cytosol] + NADH [cytosol] + Ubiquinone-8 [cytosol] => NAD+ [cytosol] + Ubiquinol-8 [cytosol] + 3 H+ [periplasm] + Sodium [periplasm]

84. Sodium proton antiporter (H:NA is 2) (NAt3_2)
   Sodium [cytosol] + 2 H+ [extracellular space] => 2 H+ [cytosol] + Sodium [extracellular space]
   Genes: NZ_NNSR01000073_1_194

85. Nickel transport via ABC system (NIabc), EC 3.6.3.24
   ATP [cytosol] + H2O [cytosol] + Nickel [extracellular space] => ADP [cytosol] + H+ [cytosol] + Nickel [cytosol] + Phosphate [cytosol]
   Genes: NZ_NNSR01000045_1_18

86. Nitrite transport in via proton symport, reversible (NO2t2r)
   H+ [extracellular space] + Nitrite [extracellular space] <=> H+ [cytosol] + Nitrite [cytosol]

87. Nitrate transport in via proton symport (NO3t2)
   H+ [extracellular space] + Nitrate [extracellular space] => H+ [cytosol] + Nitrate [cytosol]

88. O-antigen unit (O5) translocase (OAO5t3pp)
   H+ [periplasm] + Undecaprenyl diphosphate galactose-rhamnose-mannose-abequose-acetyl [cytosol] => H+ [cytosol] + Undecaprenyl diphosphate galactose-rhamnose-mannose-abequose-acetyl [periplasm]

89. O-antigen unit (O5) translocase (OAO5t3ex)
   Undecaprenyl diphosphate galactose-rhamnose-mannose-abequose-acetyl [periplasm] => Undecaprenyl diphosphate galactose-rhamnose-mannose-abequose-acetyl [extracellular space]

90. Octadecanoate transport via proton symport (OCDCAt2pp)
   H+ [periplasm] + Octadecanoate (n-C18:0) [periplasm] => H+ [cytosol] + Octadecanoate (n-C18:0) [cytosol]

91. Octadecenoate transport via proton symport (OCDCEAt2pp)
   H+ [periplasm] + Octadecenoate (n-C18:1) [periplasm] => H+ [cytosol] + Octadecenoate (n-C18:1) [cytosol]

92. Oxalate transport in via proton symport (OXAt)
   H+ [extracellular space] + Oxalate [extracellular space] => H+ [cytosol] + Oxalate [cytosol]

93. Pdima translocase (PDIMAT)
   Phthiocerol dimycocerosate A (Mtb) [cytosol] => Phthiocerol dimycocerosate A (Mtb) [extracellular space]

94. L phenylalanine reversible transport via proton symport (PHEt2r)
   H+ [extracellular space] + L-Phenylalanine [extracellular space] <=> H+ [cytosol] + L-Phenylalanine [cytosol]

95. Phosphate transport via ABC system (PIabc), EC 3.6.3.27
   ATP [cytosol] + H2O [cytosol] + Phosphate [extracellular space] => ADP [cytosol] + H+ [cytosol] + 2 Phosphate [cytosol]
   Genes: NZ_NNSR01000038_1_70 or NZ_NNSR01000038_1_73 or (NZ_NNSR01000038_1_70 and NZ_NNSR01000038_1_71) or (NZ_NNSR01000038_1_70 and NZ_NNSR01000038_1_73) or (NZ_NNSR01000038_1_70 and NZ_NNSR01000038_1_71 and NZ_NNSR01000038_1_72)

96. Phosphate transport in/out via three Na+ symporter (PIt7)
   3 Sodium [extracellular space] + Phosphate [extracellular space] => 3 Sodium [cytosol] + Phosphate [cytosol]
   Genes: NZ_NNSR01000038_1_66

97. Putrescine transport via ABC system (PTRCabc), EC 3.6.3.31
   ATP [cytosol] + H2O [cytosol] + Putrescine [extracellular space] => ADP [cytosol] + H+ [cytosol] + Phosphate [cytosol] + Putrescine [cytosol]
   Genes: NZ_NNSR01000063_1_57 or (NZ_NNSR01000056_1_52 and NZ_NNSR01000056_1_72) or (NZ_NNSR01000056_1_73 and NZ_NNSR01000069_1_89)

98. Agmatine/putrescine antiporter (periplasm) (AGMPTRCtpp)
   Putrescine [cytosol] + Agmatine [periplasm] <=> Agmatine [cytosol] + Putrescine [periplasm]

99. Riboflavin transport in via proton symport (RIBFLVt2)
   H+ [extracellular space] + Riboflavin [extracellular space] => H+ [cytosol] + Riboflavin [cytosol]
   Genes: NZ_NNSR01000069_1_116

100. Nicotinamide riboside transport into periplasm (RNAMtex)
   N Ribosylnicotinamide C11H15N2O5 [extracellular space] => N Ribosylnicotinamide C11H15N2O5 [periplasm]

101. Nicotinamide riboside transport (RNAMtpp)
   N Ribosylnicotinamide C11H15N2O5 [periplasm] => N Ribosylnicotinamide C11H15N2O5 [cytosol]

102. Salicin transport via PEP:Pyr PTS (SALCpts)
   Phosphoenolpyruvate [cytosol] + Salicin [extracellular space] => Pyruvate [cytosol] + Salicin 6-phosphate [cytosol]
   Genes: NZ_NNSR01000041_1_38 and NZ_NNSR01000041_1_39

103. L-serine transport via ABC system (periplasm) (SERabcpp)
   ATP [cytosol] + H2O [cytosol] + L-Serine [periplasm] => ADP [cytosol] + H+ [cytosol] + Phosphate [cytosol] + L-Serine [cytosol]
   Genes: NZ_NNSR01000046_1_50

104. SKMt2
   H+ [extracellular space] + Shikimate [extracellular space] <=> H+ [cytosol] + Shikimate [cytosol]

105. Spermidine transport via ABC system (SPMDabc), EC 3.6.3.31
   ATP [cytosol] + H2O [cytosol] + Spermidine [extracellular space] => ADP [cytosol] + H+ [cytosol] + Phosphate [cytosol] + Spermidine [cytosol]
   Genes: NZ_NNSR01000063_1_57 or (NZ_NNSR01000056_1_73 and NZ_NNSR01000069_1_89) or (NZ_NNSR01000056_1_71 and NZ_NNSR01000056_1_72 and NZ_NNSR01000056_1_73 and NZ_NNSR01000056_1_74)

106. Sulfur diffusion (St)
   Sulfur [extracellular space] <=> Sulfur [cytosol]
   Genes: none (spontaneous)

107. Sucrose transport via PEP:Pyr PTS (SUCpts)
   Phosphoenolpyruvate [cytosol] + Sucrose [extracellular space] => Pyruvate [cytosol] + Sucrose 6-phosphate [cytosol]
   Genes: NZ_NNSR01000041_1_23 or (NZ_NNSR01000041_1_38 and NZ_NNSR01000041_1_39)

108. Sucrose ABC transporter (periplasm) (SUCRabcpp_syn)
   ATP [cytosol] + H2O [cytosol] + Sucrose [periplasm] => ADP [cytosol] + H+ [cytosol] + Phosphate [cytosol] + Sucrose [cytosol]
   Genes: NZ_NNSR01000045_1_16

109. Sulfate transport via ABC system (SULabc), EC 3.6.3.25
   ATP [cytosol] + H2O [cytosol] + Sulfate [extracellular space] => ADP [cytosol] + H+ [cytosol] + Phosphate [cytosol] + Sulfate [cytosol]
   Genes: NZ_NNSR01000063_1_57 or NZ_NNSR01000069_1_89 or NZ_NNSR01000069_1_91 or (NZ_NNSR01000069_1_91 and NZ_NNSR01000069_1_92)

110. Taurine transport via ABC system (TAURabc), EC 3.6.3.36
   ATP [cytosol] + H2O [cytosol] + Taurine [extracellular space] => ADP [cytosol] + H+ [cytosol] + Phosphate [cytosol] + Taurine [cytosol]
   Genes: NZ_NNSR01000074_1_44

111. Thiamine transport via ABC system (THMabc)
   ATP [cytosol] + H2O [cytosol] + Thiamin [extracellular space] => ADP [cytosol] + H+ [cytosol] + Phosphate [cytosol] + Thiamin [cytosol]

112. Thymine transport inout via proton symport (THMt6)
   H+ [extracellular space] + Thymine [extracellular space] <=> H+ [cytosol] + Thymine [cytosol]

113. Trehalose transport via PEP:Pyr PTS (TREpts), EC 2.7.1.69
   Phosphoenolpyruvate [cytosol] + Trehalose [extracellular space] => Pyruvate [cytosol] + Alpha,alpha'-Trehalose 6-phosphate [cytosol]
   Genes: NZ_NNSR01000041_1_23 or (NZ_NNSR01000041_1_38 and NZ_NNSR01000041_1_39)

114. Thiosulfate transport via ABC system (TSULabc), EC 3.6.3.25
   ATP [cytosol] + H2O [cytosol] + Thiosulfate [extracellular space] => ADP [cytosol] + H+ [cytosol] + Phosphate [cytosol] + Thiosulfate [cytosol]
   Genes: NZ_NNSR01000063_1_57 or NZ_NNSR01000069_1_89 or NZ_NNSR01000069_1_91 or (NZ_NNSR01000069_1_91 and NZ_NNSR01000069_1_92)

115. Tetradecanoate transport via proton symport (TTDCAt2pp)
   H+ [periplasm] + Tetradecanoate (n-C14:0) [periplasm] => H+ [cytosol] + Tetradecanoate (n-C14:0) [cytosol]

116. Trithionate transport (TTONtex)
   Trithionate [extracellular space] => Trithionate [periplasm]

117. L tyrosine reversible transport via proton symport (TYRt2r)
   H+ [extracellular space] + L-Tyrosine [extracellular space] <=> H+ [cytosol] + L-Tyrosine [cytosol]

118. L-valine transport via ABC system (VALabc)
   ATP [cytosol] + H2O [cytosol] + L-Valine [extracellular space] => ADP [cytosol] + H+ [cytosol] + Phosphate [cytosol] + L-Valine [cytosol]
   Genes: NZ_NNSR01000046_1_50

119. Xanthine transport in via proton symport (XANt2)
   H+ [extracellular space] + Xanthine [extracellular space] => H+ [cytosol] + Xanthine [cytosol]

120. D-xylose transport via ABC system (XYLabc)
   ATP [cytosol] + H2O [cytosol] + D-Xylose [extracellular space] => ADP [cytosol] + H+ [cytosol] + Phosphate [cytosol] + D-Xylose [cytosol]
   Genes: NZ_NNSR01000039_1_59

121. Zinc transport via ABC system (ZNabc), EC 3.6.3.5
   ATP [cytosol] + H2O [cytosol] + Zinc [extracellular space] => ADP [cytosol] + H+ [cytosol] + Phosphate [cytosol] + Zinc [cytosol]
   Genes: NZ_NNSR01000072_1_44 or NZ_NNSR01000072_1_45

122. Acetoin transport via ABC system (ACTNabc)
   ATP [cytosol] + H2O [cytosol] + R Acetoin [extracellular space] => ADP [cytosol] + H+ [cytosol] + Phosphate [cytosol] + R Acetoin [cytosol]
   Genes: NZ_NNSR01000023_1_30 and NZ_NNSR01000023_1_31 and NZ_NNSR01000074_1_6

123. Acetoin efflux  via ABC system (ACTNabc1)
   ATP [cytosol] + H2O [cytosol] + R Acetoin [cytosol] => ADP [cytosol] + H+ [cytosol] + Phosphate [cytosol] + R Acetoin [extracellular space]
   Genes: NZ_NNSR01000023_1_30 and NZ_NNSR01000023_1_31 and NZ_NNSR01000074_1_6

124. Cobalt transport via ABC system (COabc)
   ATP [cytosol] + H2O [cytosol] + Co2+ [extracellular space] => ADP [cytosol] + Co2+ [cytosol] + H+ [cytosol] + Phosphate [cytosol]
   Genes: NZ_NNSR01000026_1_95 or NZ_NNSR01000046_1_50 or (NZ_NNSR01000072_1_10 and NZ_NNSR01000072_1_11 and NZ_NNSR01000072_1_9)

125. Cobalt (Co+2) transport via diffusion (extracellular to cytoplasm) (COBALTt5)
   Co2+ [cytosol] <=> Co2+ [extracellular space]

126. Copper transport via ABC system (Cuabc), EC 3.6.3.4
   ATP [cytosol] + H2O [cytosol] + Cu2+ [extracellular space] => ADP [cytosol] + Cu2+ [cytosol] + H+ [cytosol] + Phosphate [cytosol]

127. Copper export via ATPase (Cut1), EC 3.6.3.4
   ATP [cytosol] + Cu2+ [cytosol] + H2O [cytosol] => ADP [cytosol] + H+ [cytosol] + Phosphate [cytosol] + Cu2+ [extracellular space]
   Genes: NZ_NNSR01000042_1_10

128. D-ribose transport via ABC system (RIBabc), EC 3.6.3.17
   ATP [cytosol] + H2O [cytosol] + D-Ribose [extracellular space] => ADP [cytosol] + H+ [cytosol] + Phosphate [cytosol] + D-Ribose [cytosol]
   Genes: NZ_NNSR01000013_1_9

129. D ribose transport out via ABC system (RIBabc1)
   ATP [cytosol] + H2O [cytosol] + D-Ribose [cytosol] => ADP [cytosol] + H+ [cytosol] + Phosphate [cytosol] + D-Ribose [extracellular space]